AGORA2 Raoultella ornithinolytica B6: Tryptophan metabolism
Organism: Raoultella ornithinolytica B6
10 reactions and 11 genes.

1. Acetyl Coenzyme A C-Acetyltransferase, EC 2.3.1.9
   2 Acetyl-CoA ⇌ Acetoacetyl-CoA + Coenzyme A  (cytosol)
   Genes: (BN1645_RS24355 or BN1645_RS00950 or BN1645_RS05285 or BN1645_RS19020) or (BN1645_RS08560 or BN1645_RS19020 or BN1645_RS05285 or BN1645_RS06035 or BN1645_RS00950 or BN1645_RS24355)
   Rhea 21039; KEGG R00238; MetaNetX MNXR95194

2. anthranilate synthase, EC 4.1.3.27
   chorismate + L-glutamine → anthranilate + L-glutamate + proton + Pyruvate  (cytosol)
   Genes: BN1645_RS09675 and BN1645_RS09680
   MetaNetX MNXR32743

3. anthranilate phosphoribosyltransferase, EC 2.4.2.18
   anthranilate + 5-Phospho-alpha-D-ribose 1-diphosphate → Diphosphate + N-(5-Phospho-D-ribosyl)anthranilate  (cytosol)
   Genes: BN1645_RS09680
   MetaNetX MNXR68365

4. phosphoribosylanthranilate isomerase, EC 5.3.1.24
   N-(5-Phospho-D-ribosyl)anthranilate ⇌ 1-(2-Carboxyphenylamino)-1-deoxy-D-ribulose 5-phosphate  (cytosol)
   Genes: BN1645_RS09685
   MetaNetX MNXR4422

5. indole-3-glycerol-phosphate synthase, EC 4.1.1.48
   1-(2-Carboxyphenylamino)-1-deoxy-D-ribulose 5-phosphate + proton → C-(3-Indolyl)-glycerol 3-phosphate + Carbon dioxide + Water  (cytosol)
   Genes: BN1645_RS09685
   MetaNetX MNXR3091

6. tryptophan synthase (indoleglycerol phosphate), EC 4.2.1.20
   C-(3-Indolyl)-glycerol 3-phosphate + L-serine → Glyceraldehyde 3-phosphate + Water + L-tryptophan  (cytosol)
   Genes: BN1645_RS09695 and BN1645_RS09690
   MetaNetX MNXR7565

7. (1S,2R)-1-C-(indol-3-yl)glycerol 3-phosphate, EC 4.2.1.20
   C-(3-Indolyl)-glycerol 3-phosphate ⇌ Glyceraldehyde 3-phosphate + Indole  (cytosol)
   Genes: BN1645_RS09690 and BN1645_RS09695
   MetaNetX MNXR9546

8. Tryptophanase (L-tryptophan), EC 4.1.99.1
   Water + L-tryptophan ⇌ Indole + Ammonium + Pyruvate  (cytosol)
   MetaNetX MNXR84349

9. tryptophan synthase (indole), EC 4.2.1.122, 4.2.1.20
   Indole + L-serine → Water + L-tryptophan  (cytosol)
   Genes: BN1645_RS09695 and BN1645_RS09690

10. anthranilate synthase 2, EC 4.1.3.27
   chorismate + Ammonium → anthranilate + Water + proton + Pyruvate  (cytosol)
   Genes: BN1645_RS09675 and BN1645_RS09680
   MetaNetX MNXR81688

Genes: BN1645_RS24355, BN1645_RS00950, BN1645_RS05285, BN1645_RS19020, BN1645_RS08560, BN1645_RS06035, BN1645_RS09680, BN1645_RS09675, BN1645_RS09685, BN1645_RS09695, BN1645_RS09690